modelSCE_Amylase (edkerk/pcSecYeastSpecies): Reactions with no subsystem (part 127 of 132)
Organism: Saccharomyces cerevisiae S288C
21266 reactions and 874 genes.

21011. r_YGL011C_peptide_translation
   1014 H2O + 507 ATP + 507 GTP + 28 Ala-tRNA(Ala) + 11 Arg-tRNA(Arg) + 11 Asn-tRNA(Asn) + 14 Asp-tRNA(Asp) + 3 Cys-tRNA(Cys) + 8 Gln-tRNA(Gln) + 18 Glu-tRNA(Glu) + 14 Gly-tRNA(Gly) + 4 His-tRNA(His) + 18 Ile-tRNA(Ile) + 15 Leu-tRNA(Leu) + 18 Lys-tRNA(Lys) + 7 Met-tRNA(Met) + 10 Phe-tRNA(Phe) + 10 Pro-tRNA(Pro) + 14 Ser-tRNA(Ser) + 18 Thr-tRNA(Thr) + Trp-tRNA(Trp) + 13 Tyr-tRNA(Tyr) + 18 Val-tRNA(Val) -> 1014 H+ + 1014 phosphate + 507 ADP + 507 GDP + 28 tRNA(Ala) + 11 tRNA(Arg) + 11 tRNA(Asn) + 14 tRNA(Asp) + 3 tRNA(Cys) + 8 tRNA(Gln) + 18 tRNA(Glu) + 14 tRNA(Gly) + 4 tRNA(His) + 18 tRNA(Ile) + 15 tRNA(Leu) + 18 tRNA(Lys) + 7 tRNA(Met) + 10 tRNA(Phe) + 10 tRNA(Pro) + 14 tRNA(Ser) + 18 tRNA(Thr) + tRNA(Trp) + 13 tRNA(Tyr) + 18 tRNA(Val) + YGL011C_peptide  (cytoplasm)

21012. r_YGL019W_peptide_translation
   1118 H2O + 559 ATP + 559 GTP + 12 Ala-tRNA(Ala) + 13 Arg-tRNA(Arg) + 6 Asn-tRNA(Asn) + 22 Asp-tRNA(Asp) + 9 Cys-tRNA(Cys) + 11 Gln-tRNA(Gln) + 36 Glu-tRNA(Glu) + 16 Gly-tRNA(Gly) + 8 His-tRNA(His) + 8 Ile-tRNA(Ile) + 21 Leu-tRNA(Leu) + 15 Lys-tRNA(Lys) + 8 Met-tRNA(Met) + 18 Phe-tRNA(Phe) + 13 Pro-tRNA(Pro) + 22 Ser-tRNA(Ser) + 10 Thr-tRNA(Thr) + 4 Trp-tRNA(Trp) + 12 Tyr-tRNA(Tyr) + 15 Val-tRNA(Val) -> 1118 H+ + 1118 phosphate + 559 ADP + 559 GDP + 12 tRNA(Ala) + 13 tRNA(Arg) + 6 tRNA(Asn) + 22 tRNA(Asp) + 9 tRNA(Cys) + 11 tRNA(Gln) + 36 tRNA(Glu) + 16 tRNA(Gly) + 8 tRNA(His) + 8 tRNA(Ile) + 21 tRNA(Leu) + 15 tRNA(Lys) + 8 tRNA(Met) + 18 tRNA(Phe) + 13 tRNA(Pro) + 22 tRNA(Ser) + 10 tRNA(Thr) + 4 tRNA(Trp) + 12 tRNA(Tyr) + 15 tRNA(Val) + YGL019W_peptide  (cytoplasm)

21013. r_YGL029W_peptide_translation
   486 H2O + 243 ATP + 243 GTP + 11 Ala-tRNA(Ala) + 15 Arg-tRNA(Arg) + 4 Asn-tRNA(Asn) + 2 Asp-tRNA(Asp) + 4 Gln-tRNA(Gln) + 18 Glu-tRNA(Glu) + 3 Gly-tRNA(Gly) + His-tRNA(His) + Ile-tRNA(Ile) + 9 Leu-tRNA(Leu) + 27 Lys-tRNA(Lys) + 5 Met-tRNA(Met) + Phe-tRNA(Phe) + 2 Pro-tRNA(Pro) + 4 Ser-tRNA(Ser) + 5 Thr-tRNA(Thr) + 2 Trp-tRNA(Trp) + Tyr-tRNA(Tyr) + 6 Val-tRNA(Val) -> 486 H+ + 486 phosphate + 243 ADP + 243 GDP + 11 tRNA(Ala) + 15 tRNA(Arg) + 4 tRNA(Asn) + 2 tRNA(Asp) + 4 tRNA(Gln) + 18 tRNA(Glu) + 3 tRNA(Gly) + tRNA(His) + tRNA(Ile) + 9 tRNA(Leu) + 27 tRNA(Lys) + 5 tRNA(Met) + tRNA(Phe) + 2 tRNA(Pro) + 4 tRNA(Ser) + 5 tRNA(Thr) + 2 tRNA(Trp) + tRNA(Tyr) + 6 tRNA(Val) + YGL029W_peptide  (cytoplasm)

21014. r_YGL030W_peptide_translation
   426 H2O + 213 ATP + 213 GTP + 8 Ala-tRNA(Ala) + 3 Arg-tRNA(Arg) + 4 Asn-tRNA(Asn) + 2 Asp-tRNA(Asp) + 4 Gln-tRNA(Gln) + 5 Glu-tRNA(Glu) + 9 Gly-tRNA(Gly) + 7 Ile-tRNA(Ile) + 13 Leu-tRNA(Leu) + 12 Lys-tRNA(Lys) + 3 Met-tRNA(Met) + 2 Phe-tRNA(Phe) + 2 Pro-tRNA(Pro) + 10 Ser-tRNA(Ser) + 7 Thr-tRNA(Thr) + 6 Tyr-tRNA(Tyr) + 9 Val-tRNA(Val) -> 426 H+ + 426 phosphate + 213 ADP + 213 GDP + 8 tRNA(Ala) + 3 tRNA(Arg) + 4 tRNA(Asn) + 2 tRNA(Asp) + 4 tRNA(Gln) + 5 tRNA(Glu) + 9 tRNA(Gly) + 7 tRNA(Ile) + 13 tRNA(Leu) + 12 tRNA(Lys) + 3 tRNA(Met) + 2 tRNA(Phe) + 2 tRNA(Pro) + 10 tRNA(Ser) + 7 tRNA(Thr) + 6 tRNA(Tyr) + 9 tRNA(Val) + YGL030W_peptide  (cytoplasm)

21015. r_YGL031C_peptide_translation
   626 H2O + 313 ATP + 313 GTP + 18 Ala-tRNA(Ala) + 16 Arg-tRNA(Arg) + 4 Asn-tRNA(Asn) + 3 Asp-tRNA(Asp) + 7 Gln-tRNA(Gln) + 10 Glu-tRNA(Glu) + 8 Gly-tRNA(Gly) + 2 His-tRNA(His) + 7 Ile-tRNA(Ile) + 7 Leu-tRNA(Leu) + 30 Lys-tRNA(Lys) + 2 Met-tRNA(Met) + 8 Phe-tRNA(Phe) + 4 Pro-tRNA(Pro) + 14 Ser-tRNA(Ser) + 7 Thr-tRNA(Thr) + Trp-tRNA(Trp) + Tyr-tRNA(Tyr) + 7 Val-tRNA(Val) -> 626 H+ + 626 phosphate + 313 ADP + 313 GDP + 18 tRNA(Ala) + 16 tRNA(Arg) + 4 tRNA(Asn) + 3 tRNA(Asp) + 7 tRNA(Gln) + 10 tRNA(Glu) + 8 tRNA(Gly) + 2 tRNA(His) + 7 tRNA(Ile) + 7 tRNA(Leu) + 30 tRNA(Lys) + 2 tRNA(Met) + 8 tRNA(Phe) + 4 tRNA(Pro) + 14 tRNA(Ser) + 7 tRNA(Thr) + tRNA(Trp) + tRNA(Tyr) + 7 tRNA(Val) + YGL031C_peptide  (cytoplasm)

21016. r_YGL048C_peptide_translation
   1626 H2O + 813 ATP + 813 GTP + 26 Ala-tRNA(Ala) + 27 Arg-tRNA(Arg) + 14 Asn-tRNA(Asn) + 20 Asp-tRNA(Asp) + 4 Cys-tRNA(Cys) + 13 Gln-tRNA(Gln) + 35 Glu-tRNA(Glu) + 27 Gly-tRNA(Gly) + 8 His-tRNA(His) + 31 Ile-tRNA(Ile) + 37 Leu-tRNA(Leu) + 36 Lys-tRNA(Lys) + 15 Met-tRNA(Met) + 10 Phe-tRNA(Phe) + 16 Pro-tRNA(Pro) + 24 Ser-tRNA(Ser) + 18 Thr-tRNA(Thr) + 8 Tyr-tRNA(Tyr) + 37 Val-tRNA(Val) -> 1626 H+ + 1626 phosphate + 813 ADP + 813 GDP + 26 tRNA(Ala) + 27 tRNA(Arg) + 14 tRNA(Asn) + 20 tRNA(Asp) + 4 tRNA(Cys) + 13 tRNA(Gln) + 35 tRNA(Glu) + 27 tRNA(Gly) + 8 tRNA(His) + 31 tRNA(Ile) + 37 tRNA(Leu) + 36 tRNA(Lys) + 15 tRNA(Met) + 10 tRNA(Phe) + 16 tRNA(Pro) + 24 tRNA(Ser) + 18 tRNA(Thr) + 8 tRNA(Tyr) + 37 tRNA(Val) + YGL048C_peptide  (cytoplasm)

21017. r_YGL076C_peptide_translation
   982 H2O + 491 ATP + 491 GTP + 24 Ala-tRNA(Ala) + 15 Arg-tRNA(Arg) + 14 Asn-tRNA(Asn) + 4 Asp-tRNA(Asp) + 12 Gln-tRNA(Gln) + 16 Glu-tRNA(Glu) + 15 Gly-tRNA(Gly) + 4 His-tRNA(His) + 21 Ile-tRNA(Ile) + 20 Leu-tRNA(Leu) + 29 Lys-tRNA(Lys) + 3 Met-tRNA(Met) + 10 Phe-tRNA(Phe) + 11 Pro-tRNA(Pro) + 12 Ser-tRNA(Ser) + 9 Thr-tRNA(Thr) + 2 Trp-tRNA(Trp) + 10 Tyr-tRNA(Tyr) + 14 Val-tRNA(Val) -> 982 H+ + 982 phosphate + 491 ADP + 491 GDP + 24 tRNA(Ala) + 15 tRNA(Arg) + 14 tRNA(Asn) + 4 tRNA(Asp) + 12 tRNA(Gln) + 16 tRNA(Glu) + 15 tRNA(Gly) + 4 tRNA(His) + 21 tRNA(Ile) + 20 tRNA(Leu) + 29 tRNA(Lys) + 3 tRNA(Met) + 10 tRNA(Phe) + 11 tRNA(Pro) + 12 tRNA(Ser) + 9 tRNA(Thr) + 2 tRNA(Trp) + 10 tRNA(Tyr) + 14 tRNA(Val) + YGL076C_peptide  (cytoplasm)

21018. r_YGL078C_peptide_translation
   2098 H2O + 1049 ATP + 1049 GTP + 33 Ala-tRNA(Ala) + 20 Arg-tRNA(Arg) + 20 Asn-tRNA(Asn) + 32 Asp-tRNA(Asp) + 3 Cys-tRNA(Cys) + 23 Gln-tRNA(Gln) + 44 Glu-tRNA(Glu) + 29 Gly-tRNA(Gly) + 11 His-tRNA(His) + 27 Ile-tRNA(Ile) + 49 Leu-tRNA(Leu) + 69 Lys-tRNA(Lys) + 7 Met-tRNA(Met) + 17 Phe-tRNA(Phe) + 22 Pro-tRNA(Pro) + 30 Ser-tRNA(Ser) + 31 Thr-tRNA(Thr) + 2 Trp-tRNA(Trp) + 13 Tyr-tRNA(Tyr) + 42 Val-tRNA(Val) -> 2098 H+ + 2098 phosphate + 1049 ADP + 1049 GDP + 33 tRNA(Ala) + 20 tRNA(Arg) + 20 tRNA(Asn) + 32 tRNA(Asp) + 3 tRNA(Cys) + 23 tRNA(Gln) + 44 tRNA(Glu) + 29 tRNA(Gly) + 11 tRNA(His) + 27 tRNA(Ile) + 49 tRNA(Leu) + 69 tRNA(Lys) + 7 tRNA(Met) + 17 tRNA(Phe) + 22 tRNA(Pro) + 30 tRNA(Ser) + 31 tRNA(Thr) + 2 tRNA(Trp) + 13 tRNA(Tyr) + 42 tRNA(Val) + YGL078C_peptide  (cytoplasm)

21019. r_YGL099W_peptide_translation
   2566 H2O + 1283 ATP + 1283 GTP + 50 Ala-tRNA(Ala) + 38 Arg-tRNA(Arg) + 39 Asn-tRNA(Asn) + 43 Asp-tRNA(Asp) + 4 Cys-tRNA(Cys) + 27 Gln-tRNA(Gln) + 49 Glu-tRNA(Glu) + 35 Gly-tRNA(Gly) + 11 His-tRNA(His) + 28 Ile-tRNA(Ile) + 61 Leu-tRNA(Leu) + 62 Lys-tRNA(Lys) + 11 Met-tRNA(Met) + 24 Phe-tRNA(Phe) + 33 Pro-tRNA(Pro) + 37 Ser-tRNA(Ser) + 26 Thr-tRNA(Thr) + 7 Trp-tRNA(Trp) + 21 Tyr-tRNA(Tyr) + 35 Val-tRNA(Val) -> 2566 H+ + 2566 phosphate + 1283 ADP + 1283 GDP + 50 tRNA(Ala) + 38 tRNA(Arg) + 39 tRNA(Asn) + 43 tRNA(Asp) + 4 tRNA(Cys) + 27 tRNA(Gln) + 49 tRNA(Glu) + 35 tRNA(Gly) + 11 tRNA(His) + 28 tRNA(Ile) + 61 tRNA(Leu) + 62 tRNA(Lys) + 11 tRNA(Met) + 24 tRNA(Phe) + 33 tRNA(Pro) + 37 tRNA(Ser) + 26 tRNA(Thr) + 7 tRNA(Trp) + 21 tRNA(Tyr) + 35 tRNA(Val) + YGL099W_peptide  (cytoplasm)

21020. r_YGL103W_peptide_translation
   602 H2O + 301 ATP + 301 GTP + 12 Ala-tRNA(Ala) + 12 Arg-tRNA(Arg) + 3 Asn-tRNA(Asn) + 5 Asp-tRNA(Asp) + 4 Gln-tRNA(Gln) + 5 Glu-tRNA(Glu) + 18 Gly-tRNA(Gly) + 10 His-tRNA(His) + 9 Ile-tRNA(Ile) + 9 Leu-tRNA(Leu) + 18 Lys-tRNA(Lys) + 5 Met-tRNA(Met) + 5 Phe-tRNA(Phe) + 8 Pro-tRNA(Pro) + 5 Ser-tRNA(Ser) + 5 Thr-tRNA(Thr) + 2 Trp-tRNA(Trp) + 5 Tyr-tRNA(Tyr) + 10 Val-tRNA(Val) -> 602 H+ + 602 phosphate + 301 ADP + 301 GDP + 12 tRNA(Ala) + 12 tRNA(Arg) + 3 tRNA(Asn) + 5 tRNA(Asp) + 4 tRNA(Gln) + 5 tRNA(Glu) + 18 tRNA(Gly) + 10 tRNA(His) + 9 tRNA(Ile) + 9 tRNA(Leu) + 18 tRNA(Lys) + 5 tRNA(Met) + 5 tRNA(Phe) + 8 tRNA(Pro) + 5 tRNA(Ser) + 5 tRNA(Thr) + 2 tRNA(Trp) + 5 tRNA(Tyr) + 10 tRNA(Val) + YGL103W_peptide  (cytoplasm)

21021. r_YGL111W_peptide_translation
   1858 H2O + 929 ATP + 929 GTP + 26 Ala-tRNA(Ala) + 16 Arg-tRNA(Arg) + 20 Asn-tRNA(Asn) + 34 Asp-tRNA(Asp) + 3 Cys-tRNA(Cys) + 13 Gln-tRNA(Gln) + 33 Glu-tRNA(Glu) + 27 Gly-tRNA(Gly) + 8 His-tRNA(His) + 26 Ile-tRNA(Ile) + 49 Leu-tRNA(Leu) + 52 Lys-tRNA(Lys) + 10 Met-tRNA(Met) + 19 Phe-tRNA(Phe) + 15 Pro-tRNA(Pro) + 41 Ser-tRNA(Ser) + 20 Thr-tRNA(Thr) + 5 Trp-tRNA(Trp) + 11 Tyr-tRNA(Tyr) + 36 Val-tRNA(Val) -> 1858 H+ + 1858 phosphate + 929 ADP + 929 GDP + 26 tRNA(Ala) + 16 tRNA(Arg) + 20 tRNA(Asn) + 34 tRNA(Asp) + 3 tRNA(Cys) + 13 tRNA(Gln) + 33 tRNA(Glu) + 27 tRNA(Gly) + 8 tRNA(His) + 26 tRNA(Ile) + 49 tRNA(Leu) + 52 tRNA(Lys) + 10 tRNA(Met) + 19 tRNA(Phe) + 15 tRNA(Pro) + 41 tRNA(Ser) + 20 tRNA(Thr) + 5 tRNA(Trp) + 11 tRNA(Tyr) + 36 tRNA(Val) + YGL111W_peptide  (cytoplasm)

21022. r_YGL120C_peptide_translation
   3074 H2O + 1537 ATP + 1537 GTP + 50 Ala-tRNA(Ala) + 48 Arg-tRNA(Arg) + 28 Asn-tRNA(Asn) + 46 Asp-tRNA(Asp) + 7 Cys-tRNA(Cys) + 33 Gln-tRNA(Gln) + 66 Glu-tRNA(Glu) + 38 Gly-tRNA(Gly) + 22 His-tRNA(His) + 46 Ile-tRNA(Ile) + 77 Leu-tRNA(Leu) + 51 Lys-tRNA(Lys) + 19 Met-tRNA(Met) + 30 Phe-tRNA(Phe) + 42 Pro-tRNA(Pro) + 48 Ser-tRNA(Ser) + 38 Thr-tRNA(Thr) + 3 Trp-tRNA(Trp) + 30 Tyr-tRNA(Tyr) + 46 Val-tRNA(Val) -> 3074 H+ + 3074 phosphate + 1537 ADP + 1537 GDP + 50 tRNA(Ala) + 48 tRNA(Arg) + 28 tRNA(Asn) + 46 tRNA(Asp) + 7 tRNA(Cys) + 33 tRNA(Gln) + 66 tRNA(Glu) + 38 tRNA(Gly) + 22 tRNA(His) + 46 tRNA(Ile) + 77 tRNA(Leu) + 51 tRNA(Lys) + 19 tRNA(Met) + 30 tRNA(Phe) + 42 tRNA(Pro) + 48 tRNA(Ser) + 38 tRNA(Thr) + 3 tRNA(Trp) + 30 tRNA(Tyr) + 46 tRNA(Val) + YGL120C_peptide  (cytoplasm)

21023. r_YGL123W_peptide_translation
   1022 H2O + 511 ATP + 511 GTP + 21 Ala-tRNA(Ala) + 18 Arg-tRNA(Arg) + 10 Asn-tRNA(Asn) + 6 Asp-tRNA(Asp) + Cys-tRNA(Cys) + 13 Gln-tRNA(Gln) + 12 Glu-tRNA(Glu) + 28 Gly-tRNA(Gly) + 3 His-tRNA(His) + 17 Ile-tRNA(Ile) + 21 Leu-tRNA(Leu) + 20 Lys-tRNA(Lys) + 3 Met-tRNA(Met) + 7 Phe-tRNA(Phe) + 16 Pro-tRNA(Pro) + 12 Ser-tRNA(Ser) + 19 Thr-tRNA(Thr) + 3 Trp-tRNA(Trp) + 4 Tyr-tRNA(Tyr) + 21 Val-tRNA(Val) -> 1022 H+ + 1022 phosphate + 511 ADP + 511 GDP + 21 tRNA(Ala) + 18 tRNA(Arg) + 10 tRNA(Asn) + 6 tRNA(Asp) + tRNA(Cys) + 13 tRNA(Gln) + 12 tRNA(Glu) + 28 tRNA(Gly) + 3 tRNA(His) + 17 tRNA(Ile) + 21 tRNA(Leu) + 20 tRNA(Lys) + 3 tRNA(Met) + 7 tRNA(Phe) + 16 tRNA(Pro) + 12 tRNA(Ser) + 19 tRNA(Thr) + 3 tRNA(Trp) + 4 tRNA(Tyr) + 21 tRNA(Val) + YGL123W_peptide  (cytoplasm)

21024. r_YGL135W_peptide_translation
   874 H2O + 437 ATP + 437 GTP + 9 Ala-tRNA(Ala) + 9 Arg-tRNA(Arg) + 14 Asn-tRNA(Asn) + 12 Asp-tRNA(Asp) + 4 Cys-tRNA(Cys) + 8 Gln-tRNA(Gln) + 9 Glu-tRNA(Glu) + 10 Gly-tRNA(Gly) + 2 His-tRNA(His) + 8 Ile-tRNA(Ile) + 25 Leu-tRNA(Leu) + 28 Lys-tRNA(Lys) + 7 Met-tRNA(Met) + 10 Phe-tRNA(Phe) + 9 Pro-tRNA(Pro) + 19 Ser-tRNA(Ser) + 6 Thr-tRNA(Thr) + Trp-tRNA(Trp) + 5 Tyr-tRNA(Tyr) + 23 Val-tRNA(Val) -> 874 H+ + 874 phosphate + 437 ADP + 437 GDP + 9 tRNA(Ala) + 9 tRNA(Arg) + 14 tRNA(Asn) + 12 tRNA(Asp) + 4 tRNA(Cys) + 8 tRNA(Gln) + 9 tRNA(Glu) + 10 tRNA(Gly) + 2 tRNA(His) + 8 tRNA(Ile) + 25 tRNA(Leu) + 28 tRNA(Lys) + 7 tRNA(Met) + 10 tRNA(Phe) + 9 tRNA(Pro) + 19 tRNA(Ser) + 6 tRNA(Thr) + tRNA(Trp) + 5 tRNA(Tyr) + 23 tRNA(Val) + YGL135W_peptide  (cytoplasm)

21025. r_YGL141W_peptide_translation
   3646 H2O + 1823 ATP + 1823 GTP + 42 Ala-tRNA(Ala) + 44 Arg-tRNA(Arg) + 57 Asn-tRNA(Asn) + 60 Asp-tRNA(Asp) + 9 Cys-tRNA(Cys) + 22 Gln-tRNA(Gln) + 67 Glu-tRNA(Glu) + 30 Gly-tRNA(Gly) + 17 His-tRNA(His) + 50 Ile-tRNA(Ile) + 120 Leu-tRNA(Leu) + 73 Lys-tRNA(Lys) + 18 Met-tRNA(Met) + 57 Phe-tRNA(Phe) + 31 Pro-tRNA(Pro) + 80 Ser-tRNA(Ser) + 43 Thr-tRNA(Thr) + 9 Trp-tRNA(Trp) + 39 Tyr-tRNA(Tyr) + 43 Val-tRNA(Val) -> 3646 H+ + 3646 phosphate + 1823 ADP + 1823 GDP + 42 tRNA(Ala) + 44 tRNA(Arg) + 57 tRNA(Asn) + 60 tRNA(Asp) + 9 tRNA(Cys) + 22 tRNA(Gln) + 67 tRNA(Glu) + 30 tRNA(Gly) + 17 tRNA(His) + 50 tRNA(Ile) + 120 tRNA(Leu) + 73 tRNA(Lys) + 18 tRNA(Met) + 57 tRNA(Phe) + 31 tRNA(Pro) + 80 tRNA(Ser) + 43 tRNA(Thr) + 9 tRNA(Trp) + 39 tRNA(Tyr) + 43 tRNA(Val) + YGL141W_peptide  (cytoplasm)

21026. r_YGL147C_peptide_translation
   770 H2O + 385 ATP + 385 GTP + 7 Ala-tRNA(Ala) + 11 Arg-tRNA(Arg) + 13 Asn-tRNA(Asn) + 11 Asp-tRNA(Asp) + Cys-tRNA(Cys) + 7 Gln-tRNA(Gln) + 9 Glu-tRNA(Glu) + 13 Gly-tRNA(Gly) + 5 His-tRNA(His) + 17 Ile-tRNA(Ile) + 10 Leu-tRNA(Leu) + 20 Lys-tRNA(Lys) + 4 Met-tRNA(Met) + 7 Phe-tRNA(Phe) + 4 Pro-tRNA(Pro) + 8 Ser-tRNA(Ser) + 12 Thr-tRNA(Thr) + 6 Tyr-tRNA(Tyr) + 27 Val-tRNA(Val) -> 770 H+ + 770 phosphate + 385 ADP + 385 GDP + 7 tRNA(Ala) + 11 tRNA(Arg) + 13 tRNA(Asn) + 11 tRNA(Asp) + tRNA(Cys) + 7 tRNA(Gln) + 9 tRNA(Glu) + 13 tRNA(Gly) + 5 tRNA(His) + 17 tRNA(Ile) + 10 tRNA(Leu) + 20 tRNA(Lys) + 4 tRNA(Met) + 7 tRNA(Phe) + 4 tRNA(Pro) + 8 tRNA(Ser) + 12 tRNA(Thr) + 6 tRNA(Tyr) + 27 tRNA(Val) + YGL147C_peptide  (cytoplasm)

21027. r_YGL171W_peptide_translation
   2262 H2O + 1131 ATP + 1131 GTP + 35 Ala-tRNA(Ala) + 33 Arg-tRNA(Arg) + 29 Asn-tRNA(Asn) + 35 Asp-tRNA(Asp) + 9 Cys-tRNA(Cys) + 19 Gln-tRNA(Gln) + 43 Glu-tRNA(Glu) + 30 Gly-tRNA(Gly) + 8 His-tRNA(His) + 56 Ile-tRNA(Ile) + 44 Leu-tRNA(Leu) + 62 Lys-tRNA(Lys) + 12 Met-tRNA(Met) + 22 Phe-tRNA(Phe) + 21 Pro-tRNA(Pro) + 38 Ser-tRNA(Ser) + 25 Thr-tRNA(Thr) + 2 Trp-tRNA(Trp) + 9 Tyr-tRNA(Tyr) + 33 Val-tRNA(Val) -> 2262 H+ + 2262 phosphate + 1131 ADP + 1131 GDP + 35 tRNA(Ala) + 33 tRNA(Arg) + 29 tRNA(Asn) + 35 tRNA(Asp) + 9 tRNA(Cys) + 19 tRNA(Gln) + 43 tRNA(Glu) + 30 tRNA(Gly) + 8 tRNA(His) + 56 tRNA(Ile) + 44 tRNA(Leu) + 62 tRNA(Lys) + 12 tRNA(Met) + 22 tRNA(Phe) + 21 tRNA(Pro) + 38 tRNA(Ser) + 25 tRNA(Thr) + 2 tRNA(Trp) + 9 tRNA(Tyr) + 33 tRNA(Val) + YGL171W_peptide  (cytoplasm)

21028. r_YGL173C_peptide_translation
   6118 H2O + 3059 ATP + 3059 GTP + 66 Ala-tRNA(Ala) + 65 Arg-tRNA(Arg) + 89 Asn-tRNA(Asn) + 93 Asp-tRNA(Asp) + 6 Cys-tRNA(Cys) + 63 Gln-tRNA(Gln) + 113 Glu-tRNA(Glu) + 82 Gly-tRNA(Gly) + 43 His-tRNA(His) + 95 Ile-tRNA(Ile) + 146 Leu-tRNA(Leu) + 138 Lys-tRNA(Lys) + 37 Met-tRNA(Met) + 78 Phe-tRNA(Phe) + 91 Pro-tRNA(Pro) + 107 Ser-tRNA(Ser) + 73 Thr-tRNA(Thr) + 13 Trp-tRNA(Trp) + 59 Tyr-tRNA(Tyr) + 72 Val-tRNA(Val) -> 6118 H+ + 6118 phosphate + 3059 ADP + 3059 GDP + 66 tRNA(Ala) + 65 tRNA(Arg) + 89 tRNA(Asn) + 93 tRNA(Asp) + 6 tRNA(Cys) + 63 tRNA(Gln) + 113 tRNA(Glu) + 82 tRNA(Gly) + 43 tRNA(His) + 95 tRNA(Ile) + 146 tRNA(Leu) + 138 tRNA(Lys) + 37 tRNA(Met) + 78 tRNA(Phe) + 91 tRNA(Pro) + 107 tRNA(Ser) + 73 tRNA(Thr) + 13 tRNA(Trp) + 59 tRNA(Tyr) + 72 tRNA(Val) + YGL173C_peptide  (cytoplasm)

21029. r_YGL189C_peptide_translation
   482 H2O + 241 ATP + 241 GTP + 15 Ala-tRNA(Ala) + 16 Arg-tRNA(Arg) + 8 Asn-tRNA(Asn) + 4 Asp-tRNA(Asp) + 4 Cys-tRNA(Cys) + Gln-tRNA(Gln) + 5 Glu-tRNA(Glu) + 3 Gly-tRNA(Gly) + 3 His-tRNA(His) + 6 Ile-tRNA(Ile) + 4 Leu-tRNA(Leu) + 15 Lys-tRNA(Lys) + 3 Met-tRNA(Met) + Phe-tRNA(Phe) + 9 Pro-tRNA(Pro) + 8 Ser-tRNA(Ser) + Thr-tRNA(Thr) + 4 Tyr-tRNA(Tyr) + 10 Val-tRNA(Val) -> 482 H+ + 482 phosphate + 241 ADP + 241 GDP + 15 tRNA(Ala) + 16 tRNA(Arg) + 8 tRNA(Asn) + 4 tRNA(Asp) + 4 tRNA(Cys) + tRNA(Gln) + 5 tRNA(Glu) + 3 tRNA(Gly) + 3 tRNA(His) + 6 tRNA(Ile) + 4 tRNA(Leu) + 15 tRNA(Lys) + 3 tRNA(Met) + tRNA(Phe) + 9 tRNA(Pro) + 8 tRNA(Ser) + tRNA(Thr) + 4 tRNA(Tyr) + 10 tRNA(Val) + YGL189C_peptide  (cytoplasm)

21030. r_YGL246C_peptide_translation
   1554 H2O + 777 ATP + 777 GTP + 19 Ala-tRNA(Ala) + 22 Arg-tRNA(Arg) + 21 Asn-tRNA(Asn) + 24 Asp-tRNA(Asp) + 7 Cys-tRNA(Cys) + 11 Gln-tRNA(Gln) + 34 Glu-tRNA(Glu) + 22 Gly-tRNA(Gly) + 8 His-tRNA(His) + 26 Ile-tRNA(Ile) + 39 Leu-tRNA(Leu) + 32 Lys-tRNA(Lys) + 3 Met-tRNA(Met) + 22 Phe-tRNA(Phe) + 11 Pro-tRNA(Pro) + 27 Ser-tRNA(Ser) + 20 Thr-tRNA(Thr) + 4 Trp-tRNA(Trp) + 15 Tyr-tRNA(Tyr) + 21 Val-tRNA(Val) -> 1554 H+ + 1554 phosphate + 777 ADP + 777 GDP + 19 tRNA(Ala) + 22 tRNA(Arg) + 21 tRNA(Asn) + 24 tRNA(Asp) + 7 tRNA(Cys) + 11 tRNA(Gln) + 34 tRNA(Glu) + 22 tRNA(Gly) + 8 tRNA(His) + 26 tRNA(Ile) + 39 tRNA(Leu) + 32 tRNA(Lys) + 3 tRNA(Met) + 22 tRNA(Phe) + 11 tRNA(Pro) + 27 tRNA(Ser) + 20 tRNA(Thr) + 4 tRNA(Trp) + 15 tRNA(Tyr) + 21 tRNA(Val) + YGL246C_peptide  (cytoplasm)

21031. r_YGR027C_peptide_translation
   438 H2O + 219 ATP + 219 GTP + 14 Ala-tRNA(Ala) + 7 Arg-tRNA(Arg) + 4 Asp-tRNA(Asp) + 5 Gln-tRNA(Gln) + 5 Glu-tRNA(Glu) + 5 Gly-tRNA(Gly) + 3 His-tRNA(His) + 8 Ile-tRNA(Ile) + 9 Leu-tRNA(Leu) + 18 Lys-tRNA(Lys) + 3 Met-tRNA(Met) + 4 Pro-tRNA(Pro) + 10 Ser-tRNA(Ser) + 3 Thr-tRNA(Thr) + Trp-tRNA(Trp) + 4 Tyr-tRNA(Tyr) + 6 Val-tRNA(Val) -> 438 H+ + 438 phosphate + 219 ADP + 219 GDP + 14 tRNA(Ala) + 7 tRNA(Arg) + 4 tRNA(Asp) + 5 tRNA(Gln) + 5 tRNA(Glu) + 5 tRNA(Gly) + 3 tRNA(His) + 8 tRNA(Ile) + 9 tRNA(Leu) + 18 tRNA(Lys) + 3 tRNA(Met) + 4 tRNA(Pro) + 10 tRNA(Ser) + 3 tRNA(Thr) + tRNA(Trp) + 4 tRNA(Tyr) + 6 tRNA(Val) + YGR027C_peptide  (cytoplasm)

21032. r_YGR034W_peptide_translation
   514 H2O + 257 ATP + 257 GTP + 10 Ala-tRNA(Ala) + 12 Arg-tRNA(Arg) + 2 Asn-tRNA(Asn) + 7 Asp-tRNA(Asp) + 5 Gln-tRNA(Gln) + 6 Glu-tRNA(Glu) + 7 Gly-tRNA(Gly) + 2 His-tRNA(His) + 6 Ile-tRNA(Ile) + 14 Leu-tRNA(Leu) + 18 Lys-tRNA(Lys) + 2 Met-tRNA(Met) + 2 Phe-tRNA(Phe) + 5 Pro-tRNA(Pro) + 12 Ser-tRNA(Ser) + 3 Thr-tRNA(Thr) + 3 Tyr-tRNA(Tyr) + 12 Val-tRNA(Val) -> 514 H+ + 514 phosphate + 257 ADP + 257 GDP + 10 tRNA(Ala) + 12 tRNA(Arg) + 2 tRNA(Asn) + 7 tRNA(Asp) + 5 tRNA(Gln) + 6 tRNA(Glu) + 7 tRNA(Gly) + 2 tRNA(His) + 6 tRNA(Ile) + 14 tRNA(Leu) + 18 tRNA(Lys) + 2 tRNA(Met) + 2 tRNA(Phe) + 5 tRNA(Pro) + 12 tRNA(Ser) + 3 tRNA(Thr) + 3 tRNA(Tyr) + 12 tRNA(Val) + YGR034W_peptide  (cytoplasm)

21033. r_YGR081C_peptide_translation
   846 H2O + 423 ATP + 423 GTP + 12 Ala-tRNA(Ala) + 17 Arg-tRNA(Arg) + 21 Asn-tRNA(Asn) + 16 Asp-tRNA(Asp) + 12 Gln-tRNA(Gln) + 13 Glu-tRNA(Glu) + 9 Gly-tRNA(Gly) + His-tRNA(His) + 13 Ile-tRNA(Ile) + 19 Leu-tRNA(Leu) + 26 Lys-tRNA(Lys) + 6 Met-tRNA(Met) + 8 Phe-tRNA(Phe) + 7 Pro-tRNA(Pro) + 15 Ser-tRNA(Ser) + 8 Thr-tRNA(Thr) + Tyr-tRNA(Tyr) + 7 Val-tRNA(Val) -> 846 H+ + 846 phosphate + 423 ADP + 423 GDP + 12 tRNA(Ala) + 17 tRNA(Arg) + 21 tRNA(Asn) + 16 tRNA(Asp) + 12 tRNA(Gln) + 13 tRNA(Glu) + 9 tRNA(Gly) + tRNA(His) + 13 tRNA(Ile) + 19 tRNA(Leu) + 26 tRNA(Lys) + 6 tRNA(Met) + 8 tRNA(Phe) + 7 tRNA(Pro) + 15 tRNA(Ser) + 8 tRNA(Thr) + tRNA(Tyr) + 7 tRNA(Val) + YGR081C_peptide  (cytoplasm)

21034. r_YGR085C_peptide_translation
   702 H2O + 351 ATP + 351 GTP + 8 Ala-tRNA(Ala) + 16 Arg-tRNA(Arg) + 7 Asn-tRNA(Asn) + 11 Asp-tRNA(Asp) + Cys-tRNA(Cys) + 6 Gln-tRNA(Gln) + 10 Glu-tRNA(Glu) + 15 Gly-tRNA(Gly) + 3 His-tRNA(His) + 10 Ile-tRNA(Ile) + 11 Leu-tRNA(Leu) + 17 Lys-tRNA(Lys) + 5 Met-tRNA(Met) + 7 Phe-tRNA(Phe) + 5 Pro-tRNA(Pro) + 10 Ser-tRNA(Ser) + 12 Thr-tRNA(Thr) + Trp-tRNA(Trp) + 5 Tyr-tRNA(Tyr) + 15 Val-tRNA(Val) -> 702 H+ + 702 phosphate + 351 ADP + 351 GDP + 8 tRNA(Ala) + 16 tRNA(Arg) + 7 tRNA(Asn) + 11 tRNA(Asp) + tRNA(Cys) + 6 tRNA(Gln) + 10 tRNA(Glu) + 15 tRNA(Gly) + 3 tRNA(His) + 10 tRNA(Ile) + 11 tRNA(Leu) + 17 tRNA(Lys) + 5 tRNA(Met) + 7 tRNA(Phe) + 5 tRNA(Pro) + 10 tRNA(Ser) + 12 tRNA(Thr) + tRNA(Trp) + 5 tRNA(Tyr) + 15 tRNA(Val) + YGR085C_peptide  (cytoplasm)

21035. r_YGR090W_peptide_translation
   4954 H2O + 2477 ATP + 2477 GTP + 59 Ala-tRNA(Ala) + 39 Arg-tRNA(Arg) + 80 Asn-tRNA(Asn) + 66 Asp-tRNA(Asp) + 11 Cys-tRNA(Cys) + 42 Gln-tRNA(Gln) + 71 Glu-tRNA(Glu) + 53 Gly-tRNA(Gly) + 29 His-tRNA(His) + 80 Ile-tRNA(Ile) + 141 Leu-tRNA(Leu) + 108 Lys-tRNA(Lys) + 16 Met-tRNA(Met) + 79 Phe-tRNA(Phe) + 57 Pro-tRNA(Pro) + 114 Ser-tRNA(Ser) + 78 Thr-tRNA(Thr) + 8 Trp-tRNA(Trp) + 45 Tyr-tRNA(Tyr) + 62 Val-tRNA(Val) -> 4954 H+ + 4954 phosphate + 2477 ADP + 2477 GDP + 59 tRNA(Ala) + 39 tRNA(Arg) + 80 tRNA(Asn) + 66 tRNA(Asp) + 11 tRNA(Cys) + 42 tRNA(Gln) + 71 tRNA(Glu) + 53 tRNA(Gly) + 29 tRNA(His) + 80 tRNA(Ile) + 141 tRNA(Leu) + 108 tRNA(Lys) + 16 tRNA(Met) + 79 tRNA(Phe) + 57 tRNA(Pro) + 114 tRNA(Ser) + 78 tRNA(Thr) + 8 tRNA(Trp) + 45 tRNA(Tyr) + 62 tRNA(Val) + YGR090W_peptide  (cytoplasm)

21036. r_YGR103W_peptide_translation
   2426 H2O + 1213 ATP + 1213 GTP + 37 Ala-tRNA(Ala) + 26 Arg-tRNA(Arg) + 30 Asn-tRNA(Asn) + 43 Asp-tRNA(Asp) + 4 Cys-tRNA(Cys) + 26 Gln-tRNA(Gln) + 70 Glu-tRNA(Glu) + 20 Gly-tRNA(Gly) + 6 His-tRNA(His) + 37 Ile-tRNA(Ile) + 52 Leu-tRNA(Leu) + 75 Lys-tRNA(Lys) + 11 Met-tRNA(Met) + 22 Phe-tRNA(Phe) + 25 Pro-tRNA(Pro) + 42 Ser-tRNA(Ser) + 22 Thr-tRNA(Thr) + 4 Trp-tRNA(Trp) + 22 Tyr-tRNA(Tyr) + 32 Val-tRNA(Val) -> 2426 H+ + 2426 phosphate + 1213 ADP + 1213 GDP + 37 tRNA(Ala) + 26 tRNA(Arg) + 30 tRNA(Asn) + 43 tRNA(Asp) + 4 tRNA(Cys) + 26 tRNA(Gln) + 70 tRNA(Glu) + 20 tRNA(Gly) + 6 tRNA(His) + 37 tRNA(Ile) + 52 tRNA(Leu) + 75 tRNA(Lys) + 11 tRNA(Met) + 22 tRNA(Phe) + 25 tRNA(Pro) + 42 tRNA(Ser) + 22 tRNA(Thr) + 4 tRNA(Trp) + 22 tRNA(Tyr) + 32 tRNA(Val) + YGR103W_peptide  (cytoplasm)

21037. r_YGR118W_peptide_translation
   586 H2O + 293 ATP + 293 GTP + 9 Ala-tRNA(Ala) + 12 Arg-tRNA(Arg) + 10 Asn-tRNA(Asn) + 4 Asp-tRNA(Asp) + 2 Cys-tRNA(Cys) + 2 Gln-tRNA(Gln) + 7 Glu-tRNA(Glu) + 16 Gly-tRNA(Gly) + 2 His-tRNA(His) + 5 Ile-tRNA(Ile) + 13 Leu-tRNA(Leu) + 22 Lys-tRNA(Lys) + 2 Met-tRNA(Met) + 6 Phe-tRNA(Phe) + 6 Pro-tRNA(Pro) + 10 Ser-tRNA(Ser) + 2 Thr-tRNA(Thr) + 2 Trp-tRNA(Trp) + Tyr-tRNA(Tyr) + 13 Val-tRNA(Val) -> 586 H+ + 586 phosphate + 293 ADP + 293 GDP + 9 tRNA(Ala) + 12 tRNA(Arg) + 10 tRNA(Asn) + 4 tRNA(Asp) + 2 tRNA(Cys) + 2 tRNA(Gln) + 7 tRNA(Glu) + 16 tRNA(Gly) + 2 tRNA(His) + 5 tRNA(Ile) + 13 tRNA(Leu) + 22 tRNA(Lys) + 2 tRNA(Met) + 6 tRNA(Phe) + 6 tRNA(Pro) + 10 tRNA(Ser) + 2 tRNA(Thr) + 2 tRNA(Trp) + tRNA(Tyr) + 13 tRNA(Val) + YGR118W_peptide  (cytoplasm)

21038. r_YGR128C_peptide_translation
   2858 H2O + 1429 ATP + 1429 GTP + 24 Ala-tRNA(Ala) + 16 Arg-tRNA(Arg) + 51 Asn-tRNA(Asn) + 51 Asp-tRNA(Asp) + 11 Cys-tRNA(Cys) + 30 Gln-tRNA(Gln) + 41 Glu-tRNA(Glu) + 32 Gly-tRNA(Gly) + 10 His-tRNA(His) + 58 Ile-tRNA(Ile) + 90 Leu-tRNA(Leu) + 53 Lys-tRNA(Lys) + 7 Met-tRNA(Met) + 39 Phe-tRNA(Phe) + 27 Pro-tRNA(Pro) + 69 Ser-tRNA(Ser) + 49 Thr-tRNA(Thr) + 3 Trp-tRNA(Trp) + 21 Tyr-tRNA(Tyr) + 32 Val-tRNA(Val) -> 2858 H+ + 2858 phosphate + 1429 ADP + 1429 GDP + 24 tRNA(Ala) + 16 tRNA(Arg) + 51 tRNA(Asn) + 51 tRNA(Asp) + 11 tRNA(Cys) + 30 tRNA(Gln) + 41 tRNA(Glu) + 32 tRNA(Gly) + 10 tRNA(His) + 58 tRNA(Ile) + 90 tRNA(Leu) + 53 tRNA(Lys) + 7 tRNA(Met) + 39 tRNA(Phe) + 27 tRNA(Pro) + 69 tRNA(Ser) + 49 tRNA(Thr) + 3 tRNA(Trp) + 21 tRNA(Tyr) + 32 tRNA(Val) + YGR128C_peptide  (cytoplasm)

21039. r_YGR135W_peptide_translation
   1038 H2O + 519 ATP + 519 GTP + 24 Ala-tRNA(Ala) + 12 Arg-tRNA(Arg) + 8 Asn-tRNA(Asn) + 22 Asp-tRNA(Asp) + 10 Gln-tRNA(Gln) + 17 Glu-tRNA(Glu) + 18 Gly-tRNA(Gly) + 3 His-tRNA(His) + 20 Ile-tRNA(Ile) + 22 Leu-tRNA(Leu) + 19 Lys-tRNA(Lys) + 6 Met-tRNA(Met) + 5 Phe-tRNA(Phe) + 5 Pro-tRNA(Pro) + 17 Ser-tRNA(Ser) + 22 Thr-tRNA(Thr) + Trp-tRNA(Trp) + 16 Tyr-tRNA(Tyr) + 12 Val-tRNA(Val) -> 1038 H+ + 1038 phosphate + 519 ADP + 519 GDP + 24 tRNA(Ala) + 12 tRNA(Arg) + 8 tRNA(Asn) + 22 tRNA(Asp) + 10 tRNA(Gln) + 17 tRNA(Glu) + 18 tRNA(Gly) + 3 tRNA(His) + 20 tRNA(Ile) + 22 tRNA(Leu) + 19 tRNA(Lys) + 6 tRNA(Met) + 5 tRNA(Phe) + 5 tRNA(Pro) + 17 tRNA(Ser) + 22 tRNA(Thr) + tRNA(Trp) + 16 tRNA(Tyr) + 12 tRNA(Val) + YGR135W_peptide  (cytoplasm)

21040. r_YGR148C_peptide_translation
   626 H2O + 313 ATP + 313 GTP + 18 Ala-tRNA(Ala) + 17 Arg-tRNA(Arg) + 4 Asn-tRNA(Asn) + 3 Asp-tRNA(Asp) + 7 Gln-tRNA(Gln) + 10 Glu-tRNA(Glu) + 9 Gly-tRNA(Gly) + 2 His-tRNA(His) + 6 Ile-tRNA(Ile) + 7 Leu-tRNA(Leu) + 29 Lys-tRNA(Lys) + 2 Met-tRNA(Met) + 7 Phe-tRNA(Phe) + 4 Pro-tRNA(Pro) + 13 Ser-tRNA(Ser) + 6 Thr-tRNA(Thr) + Trp-tRNA(Trp) + Tyr-tRNA(Tyr) + 10 Val-tRNA(Val) -> 626 H+ + 626 phosphate + 313 ADP + 313 GDP + 18 tRNA(Ala) + 17 tRNA(Arg) + 4 tRNA(Asn) + 3 tRNA(Asp) + 7 tRNA(Gln) + 10 tRNA(Glu) + 9 tRNA(Gly) + 2 tRNA(His) + 6 tRNA(Ile) + 7 tRNA(Leu) + 29 tRNA(Lys) + 2 tRNA(Met) + 7 tRNA(Phe) + 4 tRNA(Pro) + 13 tRNA(Ser) + 6 tRNA(Thr) + tRNA(Trp) + tRNA(Tyr) + 10 tRNA(Val) + YGR148C_peptide  (cytoplasm)

21041. r_YGR159C_peptide_translation
   1662 H2O + 831 ATP + 831 GTP + 24 Ala-tRNA(Ala) + 24 Arg-tRNA(Arg) + 17 Asn-tRNA(Asn) + 27 Asp-tRNA(Asp) + Cys-tRNA(Cys) + 7 Gln-tRNA(Gln) + 57 Glu-tRNA(Glu) + 42 Gly-tRNA(Gly) + 3 His-tRNA(His) + 11 Ile-tRNA(Ile) + 10 Leu-tRNA(Leu) + 38 Lys-tRNA(Lys) + 5 Met-tRNA(Met) + 16 Phe-tRNA(Phe) + 13 Pro-tRNA(Pro) + 85 Ser-tRNA(Ser) + 15 Thr-tRNA(Thr) + 2 Trp-tRNA(Trp) + 6 Tyr-tRNA(Tyr) + 12 Val-tRNA(Val) -> 1662 H+ + 1662 phosphate + 831 ADP + 831 GDP + 24 tRNA(Ala) + 24 tRNA(Arg) + 17 tRNA(Asn) + 27 tRNA(Asp) + tRNA(Cys) + 7 tRNA(Gln) + 57 tRNA(Glu) + 42 tRNA(Gly) + 3 tRNA(His) + 11 tRNA(Ile) + 10 tRNA(Leu) + 38 tRNA(Lys) + 5 tRNA(Met) + 16 tRNA(Phe) + 13 tRNA(Pro) + 85 tRNA(Ser) + 15 tRNA(Thr) + 2 tRNA(Trp) + 6 tRNA(Tyr) + 12 tRNA(Val) + YGR159C_peptide  (cytoplasm)

21042. r_YGR214W_peptide_translation
   1014 H2O + 507 ATP + 507 GTP + 31 Ala-tRNA(Ala) + 15 Arg-tRNA(Arg) + 11 Asn-tRNA(Asn) + 13 Asp-tRNA(Asp) + Cys-tRNA(Cys) + 9 Gln-tRNA(Gln) + 27 Glu-tRNA(Glu) + 11 Gly-tRNA(Gly) + 5 His-tRNA(His) + 15 Ile-tRNA(Ile) + 19 Leu-tRNA(Leu) + 7 Lys-tRNA(Lys) + 3 Met-tRNA(Met) + 9 Phe-tRNA(Phe) + 16 Pro-tRNA(Pro) + 11 Ser-tRNA(Ser) + 17 Thr-tRNA(Thr) + 5 Trp-tRNA(Trp) + 6 Tyr-tRNA(Tyr) + 22 Val-tRNA(Val) -> 1014 H+ + 1014 phosphate + 507 ADP + 507 GDP + 31 tRNA(Ala) + 15 tRNA(Arg) + 11 tRNA(Asn) + 13 tRNA(Asp) + tRNA(Cys) + 9 tRNA(Gln) + 27 tRNA(Glu) + 11 tRNA(Gly) + 5 tRNA(His) + 15 tRNA(Ile) + 19 tRNA(Leu) + 7 tRNA(Lys) + 3 tRNA(Met) + 9 tRNA(Phe) + 16 tRNA(Pro) + 11 tRNA(Ser) + 17 tRNA(Thr) + 5 tRNA(Trp) + 6 tRNA(Tyr) + 22 tRNA(Val) + YGR214W_peptide  (cytoplasm)

21043. r_YGR245C_peptide_translation
   3074 H2O + 1537 ATP + 1537 GTP + 55 Ala-tRNA(Ala) + 46 Arg-tRNA(Arg) + 36 Asn-tRNA(Asn) + 59 Asp-tRNA(Asp) + 8 Cys-tRNA(Cys) + 33 Gln-tRNA(Gln) + 67 Glu-tRNA(Glu) + 47 Gly-tRNA(Gly) + 15 His-tRNA(His) + 39 Ile-tRNA(Ile) + 73 Leu-tRNA(Leu) + 76 Lys-tRNA(Lys) + 24 Met-tRNA(Met) + 24 Phe-tRNA(Phe) + 19 Pro-tRNA(Pro) + 53 Ser-tRNA(Ser) + 34 Thr-tRNA(Thr) + 6 Trp-tRNA(Trp) + 13 Tyr-tRNA(Tyr) + 41 Val-tRNA(Val) -> 3074 H+ + 3074 phosphate + 1537 ADP + 1537 GDP + 55 tRNA(Ala) + 46 tRNA(Arg) + 36 tRNA(Asn) + 59 tRNA(Asp) + 8 tRNA(Cys) + 33 tRNA(Gln) + 67 tRNA(Glu) + 47 tRNA(Gly) + 15 tRNA(His) + 39 tRNA(Ile) + 73 tRNA(Leu) + 76 tRNA(Lys) + 24 tRNA(Met) + 24 tRNA(Phe) + 19 tRNA(Pro) + 53 tRNA(Ser) + 34 tRNA(Thr) + 6 tRNA(Trp) + 13 tRNA(Tyr) + 41 tRNA(Val) + YGR245C_peptide  (cytoplasm)

21044. r_YGR251W_peptide_translation
   790 H2O + 395 ATP + 395 GTP + 13 Ala-tRNA(Ala) + 10 Arg-tRNA(Arg) + 8 Asn-tRNA(Asn) + 16 Asp-tRNA(Asp) + 9 Gln-tRNA(Gln) + 16 Glu-tRNA(Glu) + 11 Gly-tRNA(Gly) + 4 His-tRNA(His) + 7 Ile-tRNA(Ile) + 17 Leu-tRNA(Leu) + 35 Lys-tRNA(Lys) + 6 Met-tRNA(Met) + 7 Phe-tRNA(Phe) + 3 Pro-tRNA(Pro) + 18 Ser-tRNA(Ser) + 10 Thr-tRNA(Thr) + Trp-tRNA(Trp) + 2 Tyr-tRNA(Tyr) + 4 Val-tRNA(Val) -> 790 H+ + 790 phosphate + 395 ADP + 395 GDP + 13 tRNA(Ala) + 10 tRNA(Arg) + 8 tRNA(Asn) + 16 tRNA(Asp) + 9 tRNA(Gln) + 16 tRNA(Glu) + 11 tRNA(Gly) + 4 tRNA(His) + 7 tRNA(Ile) + 17 tRNA(Leu) + 35 tRNA(Lys) + 6 tRNA(Met) + 7 tRNA(Phe) + 3 tRNA(Pro) + 18 tRNA(Ser) + 10 tRNA(Thr) + tRNA(Trp) + 2 tRNA(Tyr) + 4 tRNA(Val) + YGR251W_peptide  (cytoplasm)

21045. r_YGR253C_peptide_translation
   1046 H2O + 523 ATP + 523 GTP + 26 Ala-tRNA(Ala) + 11 Arg-tRNA(Arg) + 7 Asn-tRNA(Asn) + 14 Asp-tRNA(Asp) + 3 Cys-tRNA(Cys) + 7 Gln-tRNA(Gln) + 33 Glu-tRNA(Glu) + 19 Gly-tRNA(Gly) + 6 His-tRNA(His) + 15 Ile-tRNA(Ile) + 28 Leu-tRNA(Leu) + 15 Lys-tRNA(Lys) + 7 Met-tRNA(Met) + 8 Phe-tRNA(Phe) + 5 Pro-tRNA(Pro) + 22 Ser-tRNA(Ser) + 13 Thr-tRNA(Thr) + Trp-tRNA(Trp) + 8 Tyr-tRNA(Tyr) + 13 Val-tRNA(Val) -> 1046 H+ + 1046 phosphate + 523 ADP + 523 GDP + 26 tRNA(Ala) + 11 tRNA(Arg) + 7 tRNA(Asn) + 14 tRNA(Asp) + 3 tRNA(Cys) + 7 tRNA(Gln) + 33 tRNA(Glu) + 19 tRNA(Gly) + 6 tRNA(His) + 15 tRNA(Ile) + 28 tRNA(Leu) + 15 tRNA(Lys) + 7 tRNA(Met) + 8 tRNA(Phe) + 5 tRNA(Pro) + 22 tRNA(Ser) + 13 tRNA(Thr) + tRNA(Trp) + 8 tRNA(Tyr) + 13 tRNA(Val) + YGR253C_peptide  (cytoplasm)

21046. r_YGR276C_peptide_translation
   2218 H2O + 1109 ATP + 1109 GTP + 18 Ala-tRNA(Ala) + 21 Arg-tRNA(Arg) + 35 Asn-tRNA(Asn) + 40 Asp-tRNA(Asp) + 6 Cys-tRNA(Cys) + 18 Gln-tRNA(Gln) + 39 Glu-tRNA(Glu) + 29 Gly-tRNA(Gly) + 15 His-tRNA(His) + 40 Ile-tRNA(Ile) + 58 Leu-tRNA(Leu) + 56 Lys-tRNA(Lys) + 14 Met-tRNA(Met) + 21 Phe-tRNA(Phe) + 20 Pro-tRNA(Pro) + 35 Ser-tRNA(Ser) + 37 Thr-tRNA(Thr) + 4 Trp-tRNA(Trp) + 11 Tyr-tRNA(Tyr) + 37 Val-tRNA(Val) -> 2218 H+ + 2218 phosphate + 1109 ADP + 1109 GDP + 18 tRNA(Ala) + 21 tRNA(Arg) + 35 tRNA(Asn) + 40 tRNA(Asp) + 6 tRNA(Cys) + 18 tRNA(Gln) + 39 tRNA(Glu) + 29 tRNA(Gly) + 15 tRNA(His) + 40 tRNA(Ile) + 58 tRNA(Leu) + 56 tRNA(Lys) + 14 tRNA(Met) + 21 tRNA(Phe) + 20 tRNA(Pro) + 35 tRNA(Ser) + 37 tRNA(Thr) + 4 tRNA(Trp) + 11 tRNA(Tyr) + 37 tRNA(Val) + YGR276C_peptide  (cytoplasm)

21047. r_YGR280C_peptide_translation
   1090 H2O + 545 ATP + 545 GTP + 13 Ala-tRNA(Ala) + 16 Arg-tRNA(Arg) + 13 Asn-tRNA(Asn) + 27 Asp-tRNA(Asp) + Cys-tRNA(Cys) + 6 Gln-tRNA(Gln) + 19 Glu-tRNA(Glu) + 17 Gly-tRNA(Gly) + 9 His-tRNA(His) + 11 Ile-tRNA(Ile) + 18 Leu-tRNA(Leu) + 57 Lys-tRNA(Lys) + 6 Met-tRNA(Met) + 8 Phe-tRNA(Phe) + 5 Pro-tRNA(Pro) + 20 Ser-tRNA(Ser) + 13 Thr-tRNA(Thr) + 5 Trp-tRNA(Trp) + Tyr-tRNA(Tyr) + 7 Val-tRNA(Val) -> 1090 H+ + 1090 phosphate + 545 ADP + 545 GDP + 13 tRNA(Ala) + 16 tRNA(Arg) + 13 tRNA(Asn) + 27 tRNA(Asp) + tRNA(Cys) + 6 tRNA(Gln) + 19 tRNA(Glu) + 17 tRNA(Gly) + 9 tRNA(His) + 11 tRNA(Ile) + 18 tRNA(Leu) + 57 tRNA(Lys) + 6 tRNA(Met) + 8 tRNA(Phe) + 5 tRNA(Pro) + 20 tRNA(Ser) + 13 tRNA(Thr) + 5 tRNA(Trp) + tRNA(Tyr) + 7 tRNA(Val) + YGR280C_peptide  (cytoplasm)

21048. r_YHL001W_peptide_translation
   558 H2O + 279 ATP + 279 GTP + 21 Ala-tRNA(Ala) + 11 Arg-tRNA(Arg) + 2 Asn-tRNA(Asn) + 4 Asp-tRNA(Asp) + Cys-tRNA(Cys) + 7 Gln-tRNA(Gln) + 5 Glu-tRNA(Glu) + 8 Gly-tRNA(Gly) + 8 Ile-tRNA(Ile) + 11 Leu-tRNA(Leu) + 17 Lys-tRNA(Lys) + 3 Met-tRNA(Met) + 3 Phe-tRNA(Phe) + 4 Pro-tRNA(Pro) + 7 Ser-tRNA(Ser) + 7 Thr-tRNA(Thr) + 4 Trp-tRNA(Trp) + Tyr-tRNA(Tyr) + 15 Val-tRNA(Val) -> 558 H+ + 558 phosphate + 279 ADP + 279 GDP + 21 tRNA(Ala) + 11 tRNA(Arg) + 2 tRNA(Asn) + 4 tRNA(Asp) + tRNA(Cys) + 7 tRNA(Gln) + 5 tRNA(Glu) + 8 tRNA(Gly) + 8 tRNA(Ile) + 11 tRNA(Leu) + 17 tRNA(Lys) + 3 tRNA(Met) + 3 tRNA(Phe) + 4 tRNA(Pro) + 7 tRNA(Ser) + 7 tRNA(Thr) + 4 tRNA(Trp) + tRNA(Tyr) + 15 tRNA(Val) + YHL001W_peptide  (cytoplasm)

21049. r_YHL015W_peptide_translation
   490 H2O + 245 ATP + 245 GTP + 3 Ala-tRNA(Ala) + 6 Arg-tRNA(Arg) + 6 Asn-tRNA(Asn) + 3 Asp-tRNA(Asp) + 11 Gln-tRNA(Gln) + 12 Glu-tRNA(Glu) + 4 Gly-tRNA(Gly) + 2 His-tRNA(His) + 12 Ile-tRNA(Ile) + 6 Leu-tRNA(Leu) + 14 Lys-tRNA(Lys) + 3 Met-tRNA(Met) + Phe-tRNA(Phe) + 5 Pro-tRNA(Pro) + 7 Ser-tRNA(Ser) + 10 Thr-tRNA(Thr) + Trp-tRNA(Trp) + 2 Tyr-tRNA(Tyr) + 14 Val-tRNA(Val) -> 490 H+ + 490 phosphate + 245 ADP + 245 GDP + 3 tRNA(Ala) + 6 tRNA(Arg) + 6 tRNA(Asn) + 3 tRNA(Asp) + 11 tRNA(Gln) + 12 tRNA(Glu) + 4 tRNA(Gly) + 2 tRNA(His) + 12 tRNA(Ile) + 6 tRNA(Leu) + 14 tRNA(Lys) + 3 tRNA(Met) + tRNA(Phe) + 5 tRNA(Pro) + 7 tRNA(Ser) + 10 tRNA(Thr) + tRNA(Trp) + 2 tRNA(Tyr) + 14 tRNA(Val) + YHL015W_peptide  (cytoplasm)

21050. r_YHL030W_peptide_translation
   7478 H2O + 3739 ATP + 3739 GTP + 107 Ala-tRNA(Ala) + 72 Arg-tRNA(Arg) + 108 Asn-tRNA(Asn) + 96 Asp-tRNA(Asp) + 23 Cys-tRNA(Cys) + 85 Gln-tRNA(Gln) + 115 Glu-tRNA(Glu) + 67 Gly-tRNA(Gly) + 23 His-tRNA(His) + 158 Ile-tRNA(Ile) + 222 Leu-tRNA(Leu) + 127 Lys-tRNA(Lys) + 38 Met-tRNA(Met) + 93 Phe-tRNA(Phe) + 65 Pro-tRNA(Pro) + 188 Ser-tRNA(Ser) + 110 Thr-tRNA(Thr) + 17 Trp-tRNA(Trp) + 46 Tyr-tRNA(Tyr) + 109 Val-tRNA(Val) -> 7478 H+ + 7478 phosphate + 3739 ADP + 3739 GDP + 107 tRNA(Ala) + 72 tRNA(Arg) + 108 tRNA(Asn) + 96 tRNA(Asp) + 23 tRNA(Cys) + 85 tRNA(Gln) + 115 tRNA(Glu) + 67 tRNA(Gly) + 23 tRNA(His) + 158 tRNA(Ile) + 222 tRNA(Leu) + 127 tRNA(Lys) + 38 tRNA(Met) + 93 tRNA(Phe) + 65 tRNA(Pro) + 188 tRNA(Ser) + 110 tRNA(Thr) + 17 tRNA(Trp) + 46 tRNA(Tyr) + 109 tRNA(Val) + YHL030W_peptide  (cytoplasm)

21051. r_YHL033C_peptide_translation
   1030 H2O + 515 ATP + 515 GTP + 35 Ala-tRNA(Ala) + 12 Arg-tRNA(Arg) + 13 Asn-tRNA(Asn) + 10 Asp-tRNA(Asp) + Cys-tRNA(Cys) + 9 Gln-tRNA(Gln) + 13 Glu-tRNA(Glu) + 13 Gly-tRNA(Gly) + 3 His-tRNA(His) + 10 Ile-tRNA(Ile) + 20 Leu-tRNA(Leu) + 36 Lys-tRNA(Lys) + 4 Met-tRNA(Met) + 7 Phe-tRNA(Phe) + 15 Pro-tRNA(Pro) + 11 Ser-tRNA(Ser) + 14 Thr-tRNA(Thr) + 2 Trp-tRNA(Trp) + 8 Tyr-tRNA(Tyr) + 21 Val-tRNA(Val) -> 1030 H+ + 1030 phosphate + 515 ADP + 515 GDP + 35 tRNA(Ala) + 12 tRNA(Arg) + 13 tRNA(Asn) + 10 tRNA(Asp) + tRNA(Cys) + 9 tRNA(Gln) + 13 tRNA(Glu) + 13 tRNA(Gly) + 3 tRNA(His) + 10 tRNA(Ile) + 20 tRNA(Leu) + 36 tRNA(Lys) + 4 tRNA(Met) + 7 tRNA(Phe) + 15 tRNA(Pro) + 11 tRNA(Ser) + 14 tRNA(Thr) + 2 tRNA(Trp) + 8 tRNA(Tyr) + 21 tRNA(Val) + YHL033C_peptide  (cytoplasm)

21052. r_YHR010W_peptide_translation
   550 H2O + 275 ATP + 275 GTP + 12 Ala-tRNA(Ala) + 8 Arg-tRNA(Arg) + 3 Asn-tRNA(Asn) + 2 Asp-tRNA(Asp) + 4 Gln-tRNA(Gln) + 9 Glu-tRNA(Glu) + 8 Gly-tRNA(Gly) + 6 His-tRNA(His) + 4 Ile-tRNA(Ile) + 7 Leu-tRNA(Leu) + 23 Lys-tRNA(Lys) + 2 Met-tRNA(Met) + 9 Phe-tRNA(Phe) + 6 Pro-tRNA(Pro) + 6 Ser-tRNA(Ser) + 6 Thr-tRNA(Thr) + Trp-tRNA(Trp) + 4 Tyr-tRNA(Tyr) + 17 Val-tRNA(Val) -> 550 H+ + 550 phosphate + 275 ADP + 275 GDP + 12 tRNA(Ala) + 8 tRNA(Arg) + 3 tRNA(Asn) + 2 tRNA(Asp) + 4 tRNA(Gln) + 9 tRNA(Glu) + 8 tRNA(Gly) + 6 tRNA(His) + 4 tRNA(Ile) + 7 tRNA(Leu) + 23 tRNA(Lys) + 2 tRNA(Met) + 9 tRNA(Phe) + 6 tRNA(Pro) + 6 tRNA(Ser) + 6 tRNA(Thr) + tRNA(Trp) + 4 tRNA(Tyr) + 17 tRNA(Val) + YHR010W_peptide  (cytoplasm)

21053. r_YHR021C_peptide_translation
   334 H2O + 167 ATP + 167 GTP + 6 Ala-tRNA(Ala) + 4 Arg-tRNA(Arg) + Asn-tRNA(Asn) + 2 Asp-tRNA(Asp) + 5 Cys-tRNA(Cys) + 3 Gln-tRNA(Gln) + 3 Glu-tRNA(Glu) + 5 Gly-tRNA(Gly) + 3 His-tRNA(His) + Ile-tRNA(Ile) + 9 Leu-tRNA(Leu) + 7 Lys-tRNA(Lys) + 2 Met-tRNA(Met) + 3 Phe-tRNA(Phe) + 4 Pro-tRNA(Pro) + 7 Ser-tRNA(Ser) + 10 Thr-tRNA(Thr) + Tyr-tRNA(Tyr) + 7 Val-tRNA(Val) -> 334 H+ + 334 phosphate + 167 ADP + 167 GDP + 6 tRNA(Ala) + 4 tRNA(Arg) + tRNA(Asn) + 2 tRNA(Asp) + 5 tRNA(Cys) + 3 tRNA(Gln) + 3 tRNA(Glu) + 5 tRNA(Gly) + 3 tRNA(His) + tRNA(Ile) + 9 tRNA(Leu) + 7 tRNA(Lys) + 2 tRNA(Met) + 3 tRNA(Phe) + 4 tRNA(Pro) + 7 tRNA(Ser) + 10 tRNA(Thr) + tRNA(Tyr) + 7 tRNA(Val) + YHR021C_peptide  (cytoplasm)

21054. r_YHR027C_peptide_translation
   3978 H2O + 1989 ATP + 1989 GTP + 76 Ala-tRNA(Ala) + 25 Arg-tRNA(Arg) + 40 Asn-tRNA(Asn) + 76 Asp-tRNA(Asp) + 8 Cys-tRNA(Cys) + 34 Gln-tRNA(Gln) + 98 Glu-tRNA(Glu) + 67 Gly-tRNA(Gly) + 22 His-tRNA(His) + 56 Ile-tRNA(Ile) + 115 Leu-tRNA(Leu) + 63 Lys-tRNA(Lys) + 24 Met-tRNA(Met) + 28 Phe-tRNA(Phe) + 32 Pro-tRNA(Pro) + 75 Ser-tRNA(Ser) + 54 Thr-tRNA(Thr) + 6 Trp-tRNA(Trp) + 31 Tyr-tRNA(Tyr) + 64 Val-tRNA(Val) -> 3978 H+ + 3978 phosphate + 1989 ADP + 1989 GDP + 76 tRNA(Ala) + 25 tRNA(Arg) + 40 tRNA(Asn) + 76 tRNA(Asp) + 8 tRNA(Cys) + 34 tRNA(Gln) + 98 tRNA(Glu) + 67 tRNA(Gly) + 22 tRNA(His) + 56 tRNA(Ile) + 115 tRNA(Leu) + 63 tRNA(Lys) + 24 tRNA(Met) + 28 tRNA(Phe) + 32 tRNA(Pro) + 75 tRNA(Ser) + 54 tRNA(Thr) + 6 tRNA(Trp) + 31 tRNA(Tyr) + 64 tRNA(Val) + YHR027C_peptide  (cytoplasm)

21055. r_YHR052W_peptide_translation
   1510 H2O + 755 ATP + 755 GTP + 18 Ala-tRNA(Ala) + 9 Arg-tRNA(Arg) + 25 Asn-tRNA(Asn) + 22 Asp-tRNA(Asp) + Cys-tRNA(Cys) + 10 Gln-tRNA(Gln) + 35 Glu-tRNA(Glu) + 12 Gly-tRNA(Gly) + 5 His-tRNA(His) + 26 Ile-tRNA(Ile) + 37 Leu-tRNA(Leu) + 53 Lys-tRNA(Lys) + 6 Met-tRNA(Met) + 13 Phe-tRNA(Phe) + 13 Pro-tRNA(Pro) + 36 Ser-tRNA(Ser) + 21 Thr-tRNA(Thr) + 2 Trp-tRNA(Trp) + 8 Tyr-tRNA(Tyr) + 25 Val-tRNA(Val) -> 1510 H+ + 1510 phosphate + 755 ADP + 755 GDP + 18 tRNA(Ala) + 9 tRNA(Arg) + 25 tRNA(Asn) + 22 tRNA(Asp) + tRNA(Cys) + 10 tRNA(Gln) + 35 tRNA(Glu) + 12 tRNA(Gly) + 5 tRNA(His) + 26 tRNA(Ile) + 37 tRNA(Leu) + 53 tRNA(Lys) + 6 tRNA(Met) + 13 tRNA(Phe) + 13 tRNA(Pro) + 36 tRNA(Ser) + 21 tRNA(Thr) + 2 tRNA(Trp) + 8 tRNA(Tyr) + 25 tRNA(Val) + YHR052W_peptide  (cytoplasm)

21056. r_YHR065C_peptide_translation
   2010 H2O + 1005 ATP + 1005 GTP + 35 Ala-tRNA(Ala) + 32 Arg-tRNA(Arg) + 25 Asn-tRNA(Asn) + 28 Asp-tRNA(Asp) + 5 Cys-tRNA(Cys) + 16 Gln-tRNA(Gln) + 37 Glu-tRNA(Glu) + 30 Gly-tRNA(Gly) + 6 His-tRNA(His) + 35 Ile-tRNA(Ile) + 54 Leu-tRNA(Leu) + 45 Lys-tRNA(Lys) + 20 Met-tRNA(Met) + 12 Phe-tRNA(Phe) + 17 Pro-tRNA(Pro) + 36 Ser-tRNA(Ser) + 31 Thr-tRNA(Thr) + Trp-tRNA(Trp) + 10 Tyr-tRNA(Tyr) + 27 Val-tRNA(Val) -> 2010 H+ + 2010 phosphate + 1005 ADP + 1005 GDP + 35 tRNA(Ala) + 32 tRNA(Arg) + 25 tRNA(Asn) + 28 tRNA(Asp) + 5 tRNA(Cys) + 16 tRNA(Gln) + 37 tRNA(Glu) + 30 tRNA(Gly) + 6 tRNA(His) + 35 tRNA(Ile) + 54 tRNA(Leu) + 45 tRNA(Lys) + 20 tRNA(Met) + 12 tRNA(Phe) + 17 tRNA(Pro) + 36 tRNA(Ser) + 31 tRNA(Thr) + tRNA(Trp) + 10 tRNA(Tyr) + 27 tRNA(Val) + YHR065C_peptide  (cytoplasm)

21057. r_YHR066W_peptide_translation
   1818 H2O + 909 ATP + 909 GTP + 21 Ala-tRNA(Ala) + 30 Arg-tRNA(Arg) + 21 Asn-tRNA(Asn) + 29 Asp-tRNA(Asp) + 2 Cys-tRNA(Cys) + 22 Gln-tRNA(Gln) + 44 Glu-tRNA(Glu) + 19 Gly-tRNA(Gly) + 12 His-tRNA(His) + 23 Ile-tRNA(Ile) + 39 Leu-tRNA(Leu) + 55 Lys-tRNA(Lys) + 12 Met-tRNA(Met) + 13 Phe-tRNA(Phe) + 20 Pro-tRNA(Pro) + 37 Ser-tRNA(Ser) + 20 Thr-tRNA(Thr) + 5 Tyr-tRNA(Tyr) + 30 Val-tRNA(Val) -> 1818 H+ + 1818 phosphate + 909 ADP + 909 GDP + 21 tRNA(Ala) + 30 tRNA(Arg) + 21 tRNA(Asn) + 29 tRNA(Asp) + 2 tRNA(Cys) + 22 tRNA(Gln) + 44 tRNA(Glu) + 19 tRNA(Gly) + 12 tRNA(His) + 23 tRNA(Ile) + 39 tRNA(Leu) + 55 tRNA(Lys) + 12 tRNA(Met) + 13 tRNA(Phe) + 20 tRNA(Pro) + 37 tRNA(Ser) + 20 tRNA(Thr) + 5 tRNA(Tyr) + 30 tRNA(Val) + YHR066W_peptide  (cytoplasm)